One subsystem of SRR9205540.asm1 (Gibbons-Lab/2021_microbiome_course_data), a genome-scale metabolic model of an organism or community that the file does not name: 3 reactions and 2 genes.
The model file names no subsystems; reactions are grouped by the subsystem or pathway that their identifiers have in BiGG, VMH, KEGG or MetaCyc, so a group may be only a fragment of its pathway.

reaction | equation | compartment | EC | gene rule | PMID
Acetate CoA ligase AMP-forming | Acetate + ATP → Acetyl adenylate + Diphosphate | cytosol | - | k141_19_173 | -
Acetyl adenylate CoA ligase AMP-forming | Acetyl adenylate + CoA ⇌ Acetyl-CoA + AMP | cytosol | - | k141_19_173 | -
Aldose 1-epimerase | Alpha D-glucose ⇌ D-Glucose | cytosol | 5.1.3.3 | k141_34_22 | -

Genes: k141_19_173, k141_34_22

Subsystem: Carbohydrate Metabolism